Cardiolipin Biosynthesis CL(18:2(9Z,12Z)/16:0/18:2(9Z,12Z)/18:2(9Z,11Z)) (SMP0656717)

Organism: Rattus norvegicus
Category: Metabolite Pathway / Metabolic
Propagated by homology from SMP0216904

Summary
Cardiolipin (CL) is an important component of the inner mitochondrial membrane where it constitutes about 20% of the total lipid composition. It is essential for the optimal function of numerous enzymes that are involved in mitochondrial energy metabolism (Wikipedia). Cardiolipin biosynthesis occurs mainly in the mitochondria, but there also exists an alternative synthesis route for CDP-diacylglycerol that takes place in the endoplasmic reticulum. This second route may supplement this pathway. All membrane-localized enzymes are coloured dark green in the image. First, dihydroxyacetone phosphate (or glycerone phosphate) from glycolysis is used by the cytosolic enzyme glycerol-3-phosphate dehydrogenase [NAD(+)] to synthesize sn-glycerol 3-phosphate. Second, the mitochondrial outer membrane enzyme glycerol-3-phosphate acyltransferase esterifies an acyl-group to the sn-1 position of sn-glycerol 3-phosphate to form 1-acyl-sn-glycerol 3-phosphate (lysophosphatidic acid or LPA). Third, the enzyme 1-acyl-sn-glycerol-3-phosphate acyltransferase converts LPA into phosphatidic acid (PA or 1,2-diacyl-sn-glycerol 3-phosphate) by esterifying an acyl-group to the sn-2 position of the glycerol backbone. PA is then transferred to the inner mitochondrial membrane to continue cardiolipin synthesis. Fourth, magnesium-dependent phosphatidate cytidylyltransferase catalyzes the conversion of PA into CDP-diacylglycerol. Fifth, CDP-diacylglycerol--glycerol-3-phosphate 3-phosphatidyltransferase synthesizes phosphatidylglycerophosphate (PGP). Sixth, phosphatidylglycerophosphatase and protein-tyrosine phosphatase dephosphorylates PGP to form phosphatidylglycerol (PG). Last, cardiolipin synthase catalyzes the synthesis of cardiolipin by transferring a phosphatidyl group from a second CDP-diacylglycerol to PG. It requires a divalent metal cation cofactor.

References
PMID 15057822, PMID 22673903, PMID 15489334, PMID 15632090